One subsystem of NP_bin_42_pep (JianfengLiu1/Biohydrogen_GEMs_iMeta), a genome-scale metabolic model of an organism or community that the file does not name: 18 reactions and 5 genes.
The model file names no subsystems; reactions are grouped by the subsystem or pathway that their identifiers have in BiGG, VMH, KEGG or MetaCyc, so a group may be only a fragment of its pathway.

reaction | equation | compartment | EC | gene rule | PMID
DATP:uridine 5'-phosphotransferase | DATP + Uridine → DADP + H+ + UMP | cytosol | 2.7.1.48 | NP_bin_42_GM000352 | -
DCMP deaminase | DCMP + H2O + H+ → DUMP + Ammonium | cytosol | 3.5.4.12 | NP_bin_42_GM000402 | -
Thymidylate synthase (FAD dependent) | DUMP + H+ + 5,10-Methylenetetrahydrofolate + NADPH → DTMP + NADP+ + 5,6,7,8-Tetrahydrofolate | cytosol | 2.1.1.148 | - | -
DCTP:uridine 5'-phosphotransferase | DCTP + Uridine → DCDP + H+ + UMP | cytosol | 2.7.1.48 | NP_bin_42_GM000352 | -
DGTP:uridine 5'-phosphotransferase | DGTP + Uridine → DGDP + H+ + UMP | cytosol | 2.7.1.48 | NP_bin_42_GM000352 | -
DTTP:uridine 5'-phosphotransferase | DTTP + Uridine → DTDP + H+ + UMP | cytosol | 2.7.1.48 | NP_bin_42_GM000352 | -
DUTP:uridine 5'-phosphotransferase | DUTP + Uridine → DUDP + H+ + UMP | cytosol | 2.7.1.48 | NP_bin_42_GM000352 | -
DUTP:cytidine 5'-phosphotransferase | Cytidine + DUTP ⇌ CMP + DUDP + H+ | cytosol | 2.7.1.48 | NP_bin_42_GM000352 | -
Pyrimidine-nucleoside phosphorylase (cytosine) | Cytosine + Alpha-D-Ribose 1-phosphate ⇌ Cytidine + Phosphate | cytosol | 2.4.2.2 | NP_bin_42_GM001752 | -
DATP:cytidine 5'-phosphotransferase | Cytidine + DATP → CMP + DADP + H+ | cytosol | 2.7.1.48 | NP_bin_42_GM000352 | -
DCTP:cytidine 5'-phosphotransferase | Cytidine + DCTP → CMP + DCDP + H+ | cytosol | 2.7.1.48 | NP_bin_42_GM000352 | -
DGTP:cytidine 5'-phosphotransferase | Cytidine + DGTP → CMP + DGDP + H+ | cytosol | 2.7.1.48 | NP_bin_42_GM000352 | -
DTTP:cytidine 5'-phosphotransferase | Cytidine + DTTP → CMP + DTDP + H+ | cytosol | 2.7.1.48 | NP_bin_42_GM000352 | -
ITP:cytidine 5'-phosphotransferase | Cytidine + ITP → CMP + H+ + IDP | cytosol | 2.7.1.48 | NP_bin_42_GM000352 or NP_bin_42_GM001888 | -
Pyruvate kinase(5) | H+ + IDP + Phosphoenolpyruvate → ITP + Pyruvate | cytosol | 2.7.1.40 | NP_bin_42_GM002159 | -
Uridine kinase (ITP:Uridine) | ITP + Uridine → H+ + IDP + UMP | cytosol | 2.7.1.48 | NP_bin_42_GM000352 or NP_bin_42_GM001888 | -
UTP:cytidine 5'-phosphotransferase | Cytidine + UTP → CMP + H+ + UDP | cytosol | 2.7.1.48 | NP_bin_42_GM000352 | -
UTP:uridine 5'-phosphotransferase | Uridine + UTP → H+ + UDP + UMP | cytosol | 2.7.1.48 | NP_bin_42_GM000352 | -

Genes: NP_bin_42_GM000352, NP_bin_42_GM000402, NP_bin_42_GM001888, NP_bin_42_GM002159, NP_bin_42_GM001752

Subsystem: Pyrimidine metabolism